Cardiolipin Biosynthesis CL(a-13:0/i-15:0/i-19:0/a-15:0) (SMP0046458, PW047364)

Organism: Homo sapiens
Category: Disease

Description
Cardiolipin (CL) is an important component of the inner mitochondrial membrane where it constitutes about 20% of the total lipid composition. It is essential for the optimal function of numerous enzymes that are involved in mitochondrial energy metabolism. (Wikipedia) Cardiolipin biosynthesis occurs mainly in the mitochondria, but there also exists an alternative synthesis route for CDP-diacylglycerol that takes place in the endoplasmic reticulum. This second route may supplement this pathway. All membrane-localized enzymes are coloured dark green in the image. First, dihydroxyacetone phosphate (or glycerone phosphate) from glycolysis is used by the cytosolic enzyme glycerol-3-phosphate dehydrogenase [NAD(+)] to synthesize sn-glycerol 3-phosphate. Second, the mitochondrial outer membrane enzyme glycerol-3-phosphate acyltransferase esterifies an acyl-group to the sn-1 position of sn-glycerol 3-phosphate to form 1-acyl-sn-glycerol 3-phosphate (lysophosphatidic acid or LPA). Third, the enzyme 1-acyl-sn-glycerol-3-phosphate acyltransferase converts LPA into phosphatidic acid (PA or 1,2-diacyl-sn-glycerol 3-phosphate) by esterifying an acyl-group to the sn-2 position of the glycerol backbone. PA is then transferred to the inner mitochondrial membrane to continue cardiolipin synthesis. Fourth, magnesium-dependent phosphatidate cytidylyltransferase catalyzes the conversion of PA into CDP-diacylglycerol. Fifth, CDP-diacylglycerol--glycerol-3-phosphate 3-phosphatidyltransferase synthesizes phosphatidylglycerophosphate (PGP). Sixth, phosphatidylglycerophosphatase and protein-tyrosine phosphatase dephosphorylates PGP to form phosphatidylglycerol (PG). Last, cardiolipin synthase catalyzes the synthesis of cardiolipin by transferring a phosphatidyl group from a second CDP-diacylglycerol to PG. It requires a divalent metal cation cofactor. Newly synthesized cardiolipins undergo remodeling, a process carried out by the enzyme tafazzin. A mutated tafazzin gene disrupts this post-synthetic remodeling and causes Barth syndrome (BTHS), an X-linked human disease (PMID: 16973164). BTHS patients seem to lack acyl specificity and consequently, many potential cardiolipin species can exist (PMID: 16226238).

Proteins
Phosphatidate cytidylyltransferase 2 (CDS2, O95674); Cardiolipin synthase (CRLS1, Q9UJA2); CDP-diacylglycerol--glycerol-3-phosphate 3-phosphatidyltransferase, mitochondrial (PGS1, Q32NB8); Glycerol-3-phosphate acyltransferase 1, mitochondrial (GPAM, Q9HCL2); Glycerol-3-phosphate dehydrogenase [NAD(+)], cytoplasmic (GPD1, P21695); Phosphatidylglycerophosphatase and protein-tyrosine phosphatase 1 (PTPMT1, Q8WUK0); 1-acyl-sn-glycerol-3-phosphate acyltransferase epsilon (AGPAT5, Q9NUQ2)

Metabolites
Anteisotridecanoyl-CoA; CDP-DG(a-13:0/i-15:0); CDP-DG(i-19:0/a-15:0); CL(a-13:0/i-15:0/i-19:0/a-15:0); Coenzyme A; Cytidine monophosphate; Cytidine triphosphate; Dihydroxyacetone phosphate; Glycerol 3-phosphate; Hydrogen Ion; Isopentadecanoyl-CoA; LPA(a-13:0/0:0); NAD; NADH; PA(a-13:0/i-15:0); PG(a-13:0/i-15:0); PGP(a-13:0/i-15:0); Phosphate; Pyrophosphate; Water

Steps
1. NADH + Dihydroxyacetone phosphate + Hydrogen Ion => NAD + Glycerol 3-phosphate; catalyst: Glycerol-3-phosphate dehydrogenase [NAD(+)], cytoplasmic (GPD1)
2. Anteisotridecanoyl-CoA + Glycerol 3-phosphate => Coenzyme A + LPA(a-13:0/0:0); catalyst: Glycerol-3-phosphate acyltransferase 1, mitochondrial (GPAM)
3. Isopentadecanoyl-CoA + LPA(a-13:0/0:0) => Coenzyme A + PA(a-13:0/i-15:0); catalyst: 1-acyl-sn-glycerol-3-phosphate acyltransferase epsilon (AGPAT5)
4. Cytidine triphosphate + PA(a-13:0/i-15:0) => CDP-DG(a-13:0/i-15:0) + Pyrophosphate; catalyst: Phosphatidate cytidylyltransferase 2 (CDS2); EC 2.7.7.41
5. CDP-DG(a-13:0/i-15:0) + Glycerol 3-phosphate => Cytidine monophosphate + PGP(a-13:0/i-15:0); catalyst: CDP-diacylglycerol--glycerol-3-phosphate 3-phosphatidyltransferase, mitochondrial (PGS1); EC 2.7.8.5
6. Water + PGP(a-13:0/i-15:0) => PG(a-13:0/i-15:0) + Phosphate; catalyst: Phosphatidylglycerophosphatase and protein-tyrosine phosphatase 1 (PTPMT1)
7. CDP-DG(i-19:0/a-15:0) + PG(a-13:0/i-15:0) => Cytidine monophosphate + CL(a-13:0/i-15:0/i-19:0/a-15:0); catalyst: Cardiolipin synthase (CRLS1)

Linked pathways
Glycolysis via Dihydroxyacetone phosphate

References
PMID 16678169, PMID 21173190, PMID 22409430, PMID 18238778, PMID 16460752, PMID 24549054, PMID 7772607, PMID 14702039, PMID 17974005